One subsystem of blankName (saracardoso/Metabolic_Models), a genome-scale metabolic model of Homo sapiens: 37 reactions and 37 genes.

- 1-pyrroline-5-carboxylate + 2 H2O + NAD+ → glutamate + H+ + NADH in the mitochondria. MAR03822 (EC 1.5.1.12), encoded by ALDH4A1.
- AKG + 2 H+ + NADPH + NH3 ⇌ glutamate + H2O + NADP+ in the mitochondria. MAR03804 (EC 1.4.1.3), encoded by GLUD1 or GLUD2. PMID 11254391, 3377777.
- AKG + aspartate ⇌ glutamate + OAA in the mitochondria. MAR03827 (EC 2.6.1.1), encoded by GOT2. PMID 3207426, 7499788, 7719646.
- AKG + alanine ⇌ glutamate + pyruvate in the mitochondria. MAR04109 (EC 2.6.1.2), encoded by GPT2. PMID 15663181, 2088925, 454616.
- 4-aminobutyrate + AKG ⇌ glutamate + succinate semialdehyde in the mitochondria. MAR04693 (EC 2.6.1.19), encoded by ABAT.
- H2O + NADP+ + succinate semialdehyde → 2 H+ + NADPH + succinate in the mitochondria. MAR04287 (EC 1.2.1.16), encoded by LDHA. PMID 4066712, 7814412.
- H2O + NAD+ + succinate semialdehyde → 2 H+ + NADH + succinate in the mitochondria. MAR04285 (EC 1.2.1.24, 1.2.1.16), encoded by ALDH5A1 or KIAA0319. PMID 3190233, 656447, 7616245, 7814412. Closed in the default model.
- H+ + NADH + succinate semialdehyde → NAD+ + 4-Hydroxy-Butyrate in the mitochondria. Formation of 4-Hydroxy-Butyrate (EC 2.3.1.9), no gene assigned. PMID 9553943, 3126356.
- glutamine + pyruvate → 2-oxoglutaramate + alanine in the mitochondria. MAR04197 (EC 2.6.1.15, 2.6.1.63), encoded by AADAT or KYAT3. PMID 12850267, 1296212, 3003500, 4762917, 4797019, 4822504, 5059882.
- 2-oxoglutaramate + H2O → AKG + H+ + NH3 in the mitochondria. MAR04115 (EC 3.5.1.3), encoded by NIT2. PMID 3003502, 319948, 4436326, 5114531, 894284.
- AKG + 2 H+ + NADH + NH3 → glutamate + H2O + NAD+ in the mitochondria. MAR03802 (EC 1.4.1.3), encoded by GLUD1 or GLUD2. PMID 11254391, 3377777. Closed in the default model.
- 3-sulfinoalanine + AKG + H+ → 3-sulfinylpyruvic acid + glutamate in the mitochondria. MAR03865 (EC 2.6.1.1, 2.6.1.7), encoded by GOT2.
- AKG + tyrosine → 4-hydroxyphenylpyruvate + glutamate in the mitochondria. MAR06780 (EC 2.6.1.5, 2.6.1.57, 2.6.1.1), encoded by GOT2 or TAT.
- asparagine + H2O → aspartate + H+ + NH3 in the mitochondria. MAR03862 (EC 3.4.19.5), encoded by ASRGL1 or ASPG. Closed in the default model.
- acetyl-CoA + aspartate → CoA + H+ + N-acetyl-L-aspartate in the mitochondria. MAR08626, encoded by ASPNAT. Closed in the default model.
- GSSG + H+ + NADPH → 2 GSH + NADP+ in the mitochondria. MAR03870 (EC 1.8.1.7), encoded by GSR. PMID 10708558, 10781871, 1154381, 12821209, 237922, 3003504, 31912, 4380255, 6170346, 8981046, 9621574. Closed in the default model.
- 2 ATP + CO2 + H2O + NH3 → 2 ADP + carbamoyl-phosphate + 2 H+ + Pi in the mitochondria. MAR03873 (EC 6.3.4.16), encoded by CPS1. PMID 15897806, 175068, 2893372, 3886433, 4347313, 7248316. Closed in the default model.
- 2 ATP + HCO3- + NH3 → 2 ADP + carbamoyl-phosphate + H+ + Pi in the mitochondria. MAR08654 (EC 6.3.4.16), encoded by CPS1. Closed in the default model.
- glutamine + H2O → glutamate + H+ + NH3 in the mitochondria. MAR03892 (EC 3.5.1.2, 3.5.1.38), encoded by GLS. PMID 11015561, 11130979, 17267261, 6704422.
- GSSG + H+ + NADPH → 2 GSH + NADP+ in the cytosol. MAR04118 (EC 1.8.1.7), encoded by GSR. PMID 10708558, 10781871, 1154381, 12821209, 237922, 3003504, 31912, 4380255, 6170346, 8981046, 9621574.
- H2O + N-acetyl-L-asparagine ⇌ acetate + asparagine in the cytosol. MAR06969 (EC 3.5.1.15), encoded by ASPA or ACY3. PMID 10837925, 8252036.
- asparagine + H2O → aspartate + H+ + NH3 in the cytosol. MAR04172 (EC 3.5.1.1, 3.5.1.38), encoded by ASRGL1 or ASPG. PMID 4311065, 4894450. Closed in the default model.
- aspartate + ATP + citrulline → AMP + argininosuccinate + H+ + PPi in the cytosol. MAR03811 (EC 6.3.4.5), encoded by ASS1. PMID 12055339, 518841, 6194510, 650761, 652976, 7776957.
- arginine + fumarate ⇌ argininosuccinate in the cytosol. MAR03813 (EC 4.3.2.1), encoded by ASL or CRCP. PMID 11092456, 12055339.
- AKG + aspartate → glutamate + OAA in the cytosol. MAR03829 (EC 2.6.1.1), encoded by GOT1 or GOT1L1. PMID 3207426, 7499788, 7719646. Closed in the default model.
- ATP + glutamate + NH3 → ADP + glutamine + Pi in the cytosol. MAR03890 (EC 6.3.1.2), encoded by GLUL or LGSN. PMID 11080211, 1356223, 14583610, 16213501, 7595668, 8838581, 9053810. Closed in the default model.
- glutamine + H2O → glutamate + H+ + NH3 in the cytosol. MAR09802 (EC 3.5.1.2, 3.5.1.38), encoded by GLS2. PMID 11015561, 11130979, 17267261, 6704422.
- glutamate + H+ → 4-aminobutyrate + CO2 in the cytosol. MAR04690 (EC 4.1.1.15), encoded by GAD1 or GAD2. Closed in the default model.
- (S)-2-aminobutanoate + AKG ⇌ 2-oxobutyrate + glutamate in the cytosol. MAR06970 (EC 2.6.1.2), encoded by GPT. PMID 6820415.
- aspartate + ATP + glutamine + H2O → AMP + asparagine + glutamate + H+ + PPi in the cytosol. MAR03903 (EC 6.3.5.4), encoded by ASNS. PMID 4216348. Closed in the default model.
- glutamine + pyruvate → 2-oxoglutaramate + alanine in the cytosol. MAR04196 (EC 2.6.1.15, 2.6.1.63), encoded by KYAT1. PMID 12850267, 1296212, 3003500, 4762917, 4797019, 4822504, 5059882.
- 2-oxoglutaramate + H2O → AKG + H+ + NH3 in the cytosol. MAR04114 (EC 3.5.1.3), encoded by NIT2. PMID 3003502, 319948, 4436326, 5114531, 894284.
- AKG + alanine → glutamate + pyruvate in the cytosol. MAR03899 (EC 2.6.1.2), encoded by GPT. PMID 15663181, 2088925, 454616. Closed in the default model.
- D-alanine ⇌ alanine in the cytosol. MAR07642, encoded by PLPBP.
- aspartate → fumarate + H+ + NH3 in the cytosol. MAR03831 (EC 4.3.1.1), encoded by FH. Closed in the default model.
- D-aspartate + H2O + O2 → H+ + H2O2 + NH3 + OAA in the peroxisome. MAR07641 (EC 1.4.3.1), encoded by DDO.
- H2O + N-acetyl-L-aspartate → acetate + aspartate in the cytosol. MAR08628 (EC 3.5.1.15), encoded by ASPA or ACY3.

Subsystem: Alanine, aspartate and glutamate metabolism